Purine synthesis in Acinetobacter calcoaceticus TG19585
Subsystem of AGORA2 Acinetobacter calcoaceticus TG19585, a genome-scale metabolic model of Acinetobacter calcoaceticus TG19585, version 2.01. It holds 12 reactions and 13 genes.

- N6-(1,2-Dicarboxyethyl)-AMP ⇌ AMP + Fumarate in the cytosol. adenylsuccinate lyase (EC 4.3.2.2), encoded by (WP_017387919.1 or B789_RS0102450) or (WP_017387919.1 or B789_RS0102450).
- (S)-2-[5-Amino-1-(5-phospho-D-ribosyl)imidazole-4-carboxamido]succinate ⇌ 5-Amino-1-(5-Phospho-D-ribosyl)imidazole-4-carboxamide + Fumarate in the cytosol. adenylosuccinate lyase (EC 4.3.2.2), encoded by (WP_017387919.1 or B789_RS0102450) or (B789_RS0102450 or WP_017387919.1).
- 10-Formyltetrahydrofolate + 5-Amino-1-(5-Phospho-D-ribosyl)imidazole-4-carboxamide ⇌ 5-Formamido-1-(5-phospho-D-ribosyl)imidazole-4-carboxamide + 5,6,7,8-Tetrahydrofolate in the cytosol. Phosphoribosylaminoimidazolecarboxamide Formyltransferase (EC 2.1.2.3), encoded by 1221293.3.702_12.peg.
- H2O + IMP ⇌ 5-Formamido-1-(5-phospho-D-ribosyl)imidazole-4-carboxamide in the cytosol. IMP Cyclohydrolase (EC 2.1.2.3, 3.5.4.10), encoded by 1221293.3.702_12.peg.
- L-glutamine + H2O + 5-Phospho-alpha-D-ribose 1-diphosphate → L-glutamate + Diphosphate + 5-Phospho-beta-D-ribosylamine in the cytosol. Glutamine Phosphoribosyldiphosphate Amidotransferase (EC 2.4.2.14), encoded by 1221293.3.614.peg.
- ATP + Glycine + 5-Phospho-beta-D-ribosylamine → ADP + N1-(5-Phospho-D-ribosyl)glycinamide + H+ + phosphate in the cytosol. phosphoribosylglycinamide synthetase (EC 6.3.4.13), encoded by 1221293.3.701.peg.
- 10-Formyltetrahydrofolate + N1-(5-Phospho-D-ribosyl)glycinamide → N2-Formyl-N1-(5-phospho-D-ribosyl)glycinamide + H+ + 5,6,7,8-Tetrahydrofolate in the cytosol. phosphoribosylglycinamide formyltransferase, irreversible (EC 2.1.2.2), encoded by 1221293.3.2906_4.peg or 1221293.3.331_3.peg.
- ATP + N2-Formyl-N1-(5-phospho-D-ribosyl)glycinamide + L-glutamine + H2O → ADP + 2-(Formamido)-N1-(5-phospho-D-ribosyl)acetamidine + L-glutamate + H+ + phosphate in the cytosol. Phosphoribosylformylglycinamidine Synthase (EC 6.3.5.3), encoded by 1221293.3.352_5_6.peg or 1221293.3.352_5_6.peg.
- ATP + 2-(Formamido)-N1-(5-phospho-D-ribosyl)acetamidine → ADP + 5-amino-1-(5-phospho-D-ribosyl)imidazole + 2 H+ + phosphate in the cytosol. phosphoribosylaminoimidazole synthase (EC 6.3.3.1), encoded by 1221293.3.332_8.peg.
- 5-amino-1-(5-phospho-D-ribosyl)imidazole + ATP + Bicarbonate → 5-amino-1-(5-phospho-D-ribosyl)imidazole-4-carboxylate + ADP + H+ + phosphate in the cytosol. Phosphoribosylaminoimidazole carboxylase (EC 4.1.1.21), encoded by 1221293.3.84_9.peg.
- 5-amino-1-(5-phospho-D-ribosyl)imidazole-4-carboxylate + L-aspartate + ATP → (S)-2-[5-Amino-1-(5-phospho-D-ribosyl)imidazole-4-carboxamido]succinate + ADP + H+ + phosphate in the cytosol. phosphoribosylaminoimidazolesuccinocarboxamide synthase (EC 6.3.2.6), encoded by 1221293.3.2111_10.peg.
- ATP + Formate + N1-(5-Phospho-D-ribosyl)glycinamide → ADP + N2-Formyl-N1-(5-phospho-D-ribosyl)glycinamide + H+ + phosphate in the cytosol. GAR transformylase-T (EC 2.1.2.-), encoded by WP_017389441.1 or B789_RS0114995.

Genes: WP_017387919.1, B789_RS0102450, 1221293.3.702_12.peg, 1221293.3.84_9.peg, 1221293.3.2906_4.peg, 1221293.3.331_3.peg, WP_017389441.1, B789_RS0114995, 1221293.3.614.peg, 1221293.3.701.peg, 1221293.3.332_8.peg, 1221293.3.2111_10.peg, 1221293.3.352_5_6.peg